Selenocompound metabolism in Lactococcus lactis
Subsystem of 1358.1413 (emmamglass/ProbioticsAndWomensHealth), a genome-scale metabolic model of Lactococcus lactis. It holds 6 reactions and 17 genes.
The model file names no subsystems; reactions are grouped by the subsystem or pathway that their identifiers have in BiGG, VMH, KEGG or MetaCyc, so a group may be only a fragment of its pathway.
The model names genes by KEGG entries, such as rpe:RPE_1761. These are probably homologs, not this organism's own genes.

- Selenate + ATP ⇌ PPi + Adenylylselenate in the cytosol. ATP:selenate adenylyltransferase (EC 2.7.7.4), encoded by rpe:RPE_1761 or nio:NITINOP_1277 or star:G3545_22785 or rva:Rvan_2159 or cad:Curi_c25190 or fer:FNB15_04195.
- Selenite + 3 NADPH + 4 H+ ⇌ 3 H2O + 3 NADP + Selenide in the cytosol. Hydrogen selenide:NADP+ oxidoreductase (EC 1.8.1.-, 1.8.1.9), encoded by sphz:E3D81_00260 or swf:E3E12_05240 or lla:L0196 or myn:MyAD_13165 or kol:Kole_0306.
- Methylselenic acid + 2 NADPH + 3 H+ ⇌ Methaneselenol + 2 H2O + 2 NADP in the cytosol. methaneselenol:NADP+ oxidoreductase (EC 1.8.1.9), encoded by sphz:E3D81_00260 or swf:E3E12_05240 or lla:L0196 or myn:MyAD_13165 or kol:Kole_0306.
- O-Phosphorylhomoserine + Selenocysteine ⇌ Phosphate + Selenocystathionine in the cytosol. O-phosphorylhomoserine phosphate-lyase (adding selenocysteine) (EC 2.5.1.48), encoded by lls:lilo_1923.
- Selenocystathionine + H2O ⇌ NH3 + Pyruvate + Selenohomocysteine in the cytosol. Selenocystathionine L-homocysteine-lyase (deaminating) (EC 4.4.1.8), encoded by lls:lilo_1922 or fia:NA23_01565 or lla:L0181.
- 5-Methyltetrahydropteroyltri-L-glutamate + Selenohomocysteine ⇌ Tetrahydropteroyltri-L-glutamate + Selenomethionine in the cytosol. 5-methyltetrahydropteroyltri-L-glutamate:L-selenohomocysteine Se-methyltransferase (EC 2.1.1.13, 2.1.1.14), encoded by llt:CVCAS_0672 or llk:LLKF_1320.

Genes: rpe:RPE_1761, nio:NITINOP_1277, star:G3545_22785, rva:Rvan_2159, cad:Curi_c25190, fer:FNB15_04195, lls:lilo_1922, fia:NA23_01565, lla:L0181, sphz:E3D81_00260, swf:E3E12_05240, lla:L0196, myn:MyAD_13165, kol:Kole_0306, lls:lilo_1923, llt:CVCAS_0672, llk:LLKF_1320